Nicotinate and nicotinamide metabolism in Synechococcus sp. KORDI-49
Subsystem of KBase model GCF_000737575.1, a genome-scale metabolic model of Synechococcus sp. KORDI-49. It holds 9 reactions and 10 genes.
The model file names no subsystems; reactions are grouped by the subsystem or pathway that their identifiers have in BiGG, VMH, KEGG or MetaCyc, so a group may be only a fragment of its pathway.

reaction | equation | compartment | EC | gene rule | PMID
rxn00083_c0: NADPH:NAD+ oxidoreductase (B-specific) | NAD + NADPH ⇌ NADH + NADP | cytosol | 1.6.1.1, 1.6.1.2, 1.6.1.3 | (KR49_RS04580 and KR49_RS04575) or KR49_RS04570 | -
rxn00077_c0: ATP:NAD+ 2'-phosphotransferase | ATP + NAD ⇌ NADP + ADP + H+ | cytosol | 2.7.1.23 | KR49_RS06910 and KR49_RS12845 | -
rxn00338_c0: L-aspartate:oxygen oxidoreductase | O2 + L-Aspartate → H2O2 + H+ + Iminoaspartate | cytosol | 1.4.3.16 | KR49_RS06540 | -
rxn02988_c0: glycerone phosphate:iminosuccinate alkyltransferase (cyclizing) | Glycerone-phosphate + Iminoaspartate → 2 H2O + Phosphate + Quinolinate | cytosol | 2.5.1.72 | KR49_RS01400 | -
rxn02402_c0: Nicotinate-nucleotide:pyrophosphate phosphoribosyltransferase (carboxylating) | H+ + PRPP + Quinolinate → CO2 + PPi + Nicotinate ribonucleotide | cytosol | 2.4.2.19 | KR49_RS07130 | -
rxn02155_c0: ATP:nicotinamide-nucleotide adenylyltransferase | ATP + Nicotinate ribonucleotide ⇌ PPi + Deamido-NAD | cytosol | 2.7.7.1, 2.7.7.18 | KR49_RS05635 | -
rxn00190_c0: Deamido-NAD+:L-glutamine amido-ligase (AMP-forming) | H2O + ATP + L-Glutamine + Deamido-NAD → NAD + PPi + AMP + L-Glutamate + 2 H+ | cytosol | 6.3.5.1 | KR49_RS05640 | -
rxn00138_c0: deamido-NAD+:ammonia ligase (AMP-forming) | ATP + NH3 + Deamido-NAD → NAD + PPi + AMP + 2 H+ | cytosol | 6.3.1.5, 6.3.5.1 | KR49_RS05640 | -
rxn01265_c0: Nicotinate D-ribonucleotide:diphosphate phosphoribosyltransferase | PRPP + Niacin → PPi + Nicotinate ribonucleotide | cytosol | 2.4.2.11 | - | -

Genes: KR49_RS01400, KR49_RS05640, KR49_RS07130, KR49_RS05635, KR49_RS04580, KR49_RS04575, KR49_RS04570, KR49_RS06910, KR49_RS12845, KR49_RS06540